Sulfur metabolism in Mycobacterium tuberculosis H37Rv
Subsystem of sMtb_BiGG_Identifiers (Braden-Griebel/mycogeneexplorer), a genome-scale metabolic model of Mycobacterium tuberculosis H37Rv. It holds 5 reactions and 5 genes.
The model file names no subsystems; reactions are grouped by the subsystem or pathway that their identifiers have in BiGG, VMH, KEGG or MetaCyc, so a group may be only a fragment of its pathway.

- H2O + 1-O-[2-(Acetylamino)-2-deoxy-alpha-D-glucopyranosyl]-D-myo-Inositol -> Acetate + 1-O-(2-Amino-2-deoxy-alpha-D-glucopyranosyl)-1D-myo-inositol in the cytosol. 1D-myo-inositol 2-Acetamido-2-deoxy-D-glucopyranoside deacetylase, encoded by mshB [Rv1170].
- Acetyl-CoA + 1-O-[2-(L-Cysteinamido)-2-deoxy-alpha-D-glucopyranosyl]-1D-myo-inositol -> CoA + Mycothiol in the cytosol. mycothiol synthase, encoded by mshD [Rv0819].
- Palmitoyl-CoA + alpha,alpha-Trehalose-2-sulfate -> CoA + SL659 in the cytosol. PAPA2, encoded by papA2 [Rv3820c].
- hydroxyphthioceranoyl-CoA + SL659 -> CoA + SL1278 (SL-1 precursor) in the cytosol. PAPA1, encoded by papA1 [Rv3824c].
- 2 hydroxyphthioceranoyl-CoA + SL1278 (SL-1 precursor) -> 2 CoA + sulfolipid-1 in the cytosol. MMPL8, encoded by mmpL8 [Rv3823c].

Genes: mshB, mshD, papA2, papA1, mmpL8